AGORA2 Burkholderia cenocepacia AU 1054: Biotin metabolism
Organism: Burkholderia cenocepacia AU 1054
8 reactions and 14 genes.

1. 8-amino-7-oxononanoate synthase (AOXSr), EC 2.3.1.47
   L-alanine + H+ + Pimeloyl-CoA <-> 8-Amino-7-oxononanoate + CO2 + CoA  (cytosol)
   MetaNetX MNXR733

2. adenosylmethionine-8-amino-7-oxononanoate transaminase (AMAOTr), EC 2.6.1.62
   8-Amino-7-oxononanoate + S-Adenosyl-L-methionine <-> S-Adenosyl-4-methylthio-2-oxobutanoate + 7,8-Diaminononanoate  (cytosol)
   Genes: 331271.8.2426.peg or 331271.8.3722.peg or 331271.8.5163.peg or 331271.8.6675.peg or 331271.8.6707.peg
   MetaNetX MNXR700

3. dethiobiotin synthase (DBTS), EC 6.3.3.3
   ATP + CO2 + 7,8-Diaminononanoate -> ADP + Dethiobiotin + 3 H+ + phosphate  (cytosol)
   Genes: 331271.8.2428.peg
   MetaNetX MNXR1455

4. Biotin synthase (BTS4), EC 2.8.1.6
   S-Adenosyl-L-methionine + Dethiobiotin + Sulfur -> Biotin + 5-Deoxyadenosine + H+ + L-methionine  (cytosol)
   Genes: 331271.8.2429.peg
   MetaNetX MNXR81823

5. Biotin-amide amidohydrolase (BAAH)
   Biotin amide + H2O <-> Biotin + Ammonium  (cytosol)
   Genes: WP_011549594.1 or BCEN_RS31540 or BCEN_RS30315

6. biotin-carboxyl-carrier-protein:carbon-dioxide ligase (ADP-forming) (BTNCLi)
   Holocarboxylase (biotin covalent bound to Lys residue of apoC) + ATP + Bicarbonate -> ADP + Carboxybiotin-carboxyl-carrier protein + H+ + phosphate  (cytosol)
   Genes: (BCEN_RS00605 and BCEN_RS00600 and unknown genes or WP_011546105.1

7. Biotinidase (Biotin) (BTND1), EC 3.5.1.12
   Biocytin + H2O -> Biotin + L-lysine  (cytosol)
   Genes: BCEN_RS30315 or BCEN_RS31540 or WP_011549594.1
   MetaNetX MNXR96331

8. Malonyl-CoA methyltransferase BioC (MALCOAMT), EC 2.1.1.197
   S-Adenosyl-L-methionine + Malonyl-CoA -> S-Adenosyl-L-homocysteine + Malonyl-CoA methyl ester  (cytosol)
   Genes: 331271.8.2334_2.peg

Genes: 331271.8.2426.peg, 331271.8.3722.peg, 331271.8.5163.peg, 331271.8.6675.peg, 331271.8.6707.peg, WP_011549594.1, BCEN_RS31540, BCEN_RS30315, BCEN_RS00605, BCEN_RS00600, WP_011546105.1, 331271.8.2429.peg, 331271.8.2428.peg, 331271.8.2334_2.peg